Pathway: Pyrimidine metabolism - Salmonella enterica subsp. enterica serovar Typhimurium DT104
KEGG pathway send00240
Organism: Salmonella enterica subsp. enterica serovar Typhimurium DT104 (Prokaryotes > Bacteria > Enterobacteria > Salmonella)
The steps and any description are KEGG's general ones. This genome's genes are matched to them by orthology.
Class: Metabolism > Nucleotide metabolism

De novo pyrimidine biosynthesis, glutamine (+ PRPP) => UMP (module M00051, complete in this genome)
1) L-Glutamine => Carbamoyl phosphate. 2 ATP + L-Glutamine + HCO3- + H2O <=> 2 ADP + Orthophosphate + L-Glutamate + Carbamoyl phosphate (R00575, EC 6.3.5.5). Catalysed by carbamoyl-phosphate synthase large subunit: carB (DT104_00681); carbamoyl-phosphate synthase small subunit: carA (DT104_00671).
2) Carbamoyl phosphate => N-Carbamoyl-L-aspartate. Carbamoyl phosphate + L-Aspartate <=> Orthophosphate + N-Carbamoyl-L-aspartate (R01397, EC 2.1.3.2). Catalysed by aspartate carbamoyltransferase catalytic subunit: pyrB (DT104_44491); aspartate carbamoyltransferase regulatory subunit: pyrI (DT104_44481).
3) N-Carbamoyl-L-aspartate <=> (S)-Dihydroorotate. (S)-Dihydroorotate + H2O <=> N-Carbamoyl-L-aspartate (R01993, EC 3.5.2.3). Catalysed by dihydroorotase: pyrC (DT104_11421), DT104_44321.
4) (S)-Dihydroorotate <=> Orotate. (S)-Dihydroorotate + Quinone <=> Orotate + Hydroquinone (R01868, EC 1.3.5.2). Catalysed by dihydroorotate dehydrogenase: pyrD (DT104_10411).
5) Orotate + 5-Phospho-alpha-D-ribose 1-diphosphate <=> Orotidine 5'-phosphate. Orotidine 5'-phosphate + Diphosphate <=> Orotate + 5-Phospho-alpha-D-ribose 1-diphosphate (R01870, EC 2.4.2.10). Catalysed by orotate phosphoribosyltransferase: pyrE (DT104_37171).
6) Orotidine 5'-phosphate => UMP. Orotidine 5'-phosphate <=> UMP + CO2 (R00965, EC 4.1.1.23). Catalysed by orotidine-5'-phosphate decarboxylase: pyrF (DT104_16771).

Pyrimidine deoxyribonucleotide biosynthesis, UDP => dTTP (module M00938, complete in this genome)
1) UDP => dUDP. dUDP + Thioredoxin disulfide + H2O <=> Thioredoxin + UDP (R02018, EC 1.17.4.1). Catalysed by ribonucleoside-diphosphate reductase alpha chain: nrdA (DT104_23351), nrdE (DT104_28091); ribonucleoside-diphosphate reductase beta chain: nrdB (DT104_23361), nrdF (DT104_28101).
2) dUDP <=> dUTP. ATP + dUDP <=> ADP + dUTP (R02331, EC 2.7.4.6). Catalysed by nucleoside-diphosphate kinase: ndk (DT104_25781).
3) dUTP => dUMP. dUTP + H2O <=> dUMP + Diphosphate (R02100, EC 3.6.1.23). Catalysed by dUTP diphosphatase: dut (DT104_37151).
4) dUMP => dTMP. dUMP + 5,10-Methylenetetrahydrofolate <=> Dihydrofolate + dTMP (R02101, EC 2.1.1.45). Catalysed by thymidylate synthase: thyA (DT104_29971).
5) dTMP => dTDP. ATP + dTMP <=> ADP + dTDP (R02094, EC 2.7.4.9). Catalysed by dTMP kinase: tmk (DT104_11801).
6) dTDP <=> dTTP. ATP + dTDP <=> ADP + dTTP (R02093, EC 2.7.4.6). Catalysed by nucleoside-diphosphate kinase: ndk.

Pyrimidine ribonucleotide biosynthesis, UMP => UDP/UTP,CDP/CTP (module M00052, complete in this genome)
1) UMP <=> UDP. ATP + UMP <=> ADP + UDP (R00158, EC 2.7.4.22). Catalysed by uridylate kinase: pyrH (DT104_02231).
2) UDP <=> UTP. ATP + UDP <=> ADP + UTP (R00156, EC 2.7.4.6). Catalysed by nucleoside-diphosphate kinase: ndk.
3) UTP => CTP. ATP + UTP + Ammonia <=> ADP + Orthophosphate + CTP (R00571, EC 6.3.4.2). Catalysed by CTP synthase: pyrG (DT104_29511). Alternatively: ATP + UTP + L-Glutamine + H2O <=> ADP + Orthophosphate + CTP + L-Glutamate (R00573, EC 6.3.4.2). Catalysed by CTP synthase: pyrG.
4) CTP <=> CDP. ATP + CDP <=> ADP + CTP (R00570, EC 2.7.4.6). Catalysed by nucleoside-diphosphate kinase: ndk.

Deoxyribonucleotide biosynthesis, ADP/GDP/CDP/UDP => dATP/dGTP/dCTP/dUTP (module M00053, complete in this genome)
1) ADP => dADP. dADP + Thioredoxin disulfide + H2O <=> Thioredoxin + ADP (R02017, EC 1.17.4.1). Catalysed by ribonucleoside-diphosphate reductase alpha chain: nrdA, nrdE; ribonucleoside-diphosphate reductase beta chain: nrdB, nrdF.
2) dADP => dATP. ATP + dADP <=> ADP + dATP (R01137, EC 2.7.4.6). Catalysed by nucleoside-diphosphate kinase: ndk.
3) New starting compound: GDP => dGDP. dGDP + Thioredoxin disulfide + H2O <=> GDP + Thioredoxin (R02019, EC 1.17.4.1). Catalysed by ribonucleoside-diphosphate reductase alpha chain: nrdA, nrdE; ribonucleoside-diphosphate reductase beta chain: nrdB, nrdF.
4) dGDP => dGTP. ATP + dGDP <=> ADP + dGTP (R01857, EC 2.7.4.6). Catalysed by nucleoside-diphosphate kinase: ndk.
5) New starting compound: CDP => dCDP. dCDP + Thioredoxin disulfide + H2O <=> Thioredoxin + CDP (R02024, EC 1.17.4.1). Catalysed by ribonucleoside-diphosphate reductase alpha chain: nrdA, nrdE; ribonucleoside-diphosphate reductase beta chain: nrdB, nrdF.
6) dCDP <=> dCTP. ATP + dCDP <=> ADP + dCTP (R02326, EC 2.7.4.6). Catalysed by nucleoside-diphosphate kinase: ndk.
7) New starting compound: UDP => dUDP. Reaction R02018 (nrdA, nrdE, nrdB, nrdF), as in step 1 of module M00938.
8) dUDP <=> dUTP. Reaction R02331 (ndk), as in step 2 of module M00938.

Further reactions
- Uracil <=> 5,6-Dihydrouracil. 5,6-Dihydrouracil + NAD+ <=> Uracil + NADH + H+ (R00977, EC 1.3.1.1). Catalysed by dihydropyrimidine dehydrogenase (NAD+) subunit PreT: DT104_22461; dihydropyrimidine dehydrogenase (NAD+) subunit PreA: yeiA (DT104_22471).
- Thymine <=> (R)-5,6-Dihydrothymine. (R)-5,6-Dihydrothymine + NAD+ <=> Thymine + NADH + H+ (R11026, EC 1.3.1.1). Catalysed by dihydropyrimidine dehydrogenase (NAD+) subunit PreT: DT104_22461; dihydropyrimidine dehydrogenase (NAD+) subunit PreA: yeiA.
- 3-Oxopropanoate => 3-Hydroxypropanoate. 3-Hydroxypropanoate + NADP+ <=> 3-Oxopropanoate + NADPH + H+ (R09289, EC 1.1.1.-). Catalysed by 3-hydroxy acid dehydrogenase / malonic semialdehyde reductase: DT104_14811.
- Uracil => UMP. UMP + Diphosphate <=> Uracil + 5-Phospho-alpha-D-ribose 1-diphosphate (R00966, EC 2.4.2.9). Catalysed by uracil phosphoribosyltransferase: upp (DT104_25501).
- UMP => Uridine. UMP + H2O <=> Uridine + Orthophosphate (R00963, EC 3.1.3.5, 3.1.3.-). Catalysed by 5'-nucleotidase: nagD (DT104_07041); 5'/3'-nucleotidase: surE (DT104_29251); pyrimidine 5'-nucleotidase: DT104_45461.
- Uridine => UMP. ATP + Uridine <=> ADP + UMP (R00964, EC 2.7.1.48). Catalysed by uridine kinase: udk (DT104_21821).
- UMP => Uracil. UMP + H2O <=> Uracil + D-Ribose 5-phosphate (R12955, EC 3.2.2.10). Catalysed by pyrimidine/purine-5'-nucleotide nucleosidase: ygdH (DT104_29671).
- Uridine => UMP. UTP + Uridine <=> UDP + UMP (R00967). Catalysed by uridine kinase: udk.
- Uridine => UMP. GTP + Uridine <=> GDP + UMP (R00968, EC 2.7.1.48). Catalysed by uridine kinase: udk.
- Uridine => UMP. ITP + Uridine <=> IDP + UMP (R00970). Catalysed by uridine kinase: udk.
- Uridine => Uracil. Uridine + H2O <=> Uracil + D-Ribose (R01080, EC 3.2.2.3, 3.2.2.8). Catalysed by pyrimidine-specific ribonucleoside hydrolase: ybeK (DT104_06911); non-specific riboncleoside hydrolase: yaaF (DT104_00521).
- Uridine <=> Uracil. Uridine + Orthophosphate <=> Uracil + alpha-D-Ribose 1-phosphate (R01876, EC 2.4.2.2, 2.4.2.3). Catalysed by uridine phosphorylase: udp (DT104_39821); purine/pyrimidine-nucleoside phosphorylase: yaiE (DT104_04351).
- Uridine => UMP. dGTP + Uridine <=> dGDP + UMP (R01880). Catalysed by uridine kinase: udk.
- Uridine => UMP. dTTP + Uridine <=> dTDP + UMP (R02097). Catalysed by uridine kinase: udk.
- Uridine => UMP. dCTP + Uridine <=> dCDP + UMP (R02327). Catalysed by uridine kinase: udk.
- Uridine => UMP. dUTP + Uridine <=> dUDP + UMP (R02332). Catalysed by uridine kinase: udk.
- dUMP => dUDP. ATP + dUMP <=> ADP + dUDP (R02098, EC 2.7.4.9). Catalysed by dTMP kinase: tmk.
- dUMP => Deoxyuridine. dUMP + H2O <=> Deoxyuridine + Orthophosphate (R02102, EC 3.1.3.5, 3.1.3.89, 3.1.3.-). Catalysed by 5'-nucleotidase: nagD; 5'/3'-nucleotidase: surE; 5'-nucleotidase: DT104_20561; 5'-deoxynucleotidase: DT104_23881; pyrimidine 5'-nucleotidase: DT104_45461.
- Deoxyuridine => dUMP. ATP + Deoxyuridine <=> ADP + dUMP (R02099, EC 2.7.1.21). Catalysed by thymidine kinase: tdk (DT104_17201).
- Deoxyuridine <=> Uracil. Deoxyuridine + Orthophosphate <=> Uracil + 2-Deoxy-D-ribose 1-phosphate (R02484, EC 2.4.2.3, 2.4.2.4). Catalysed by uridine phosphorylase: udp; thymidine phosphorylase: deoA (DT104_45541).
- dTMP => Thymidine. dTMP + H2O <=> Thymidine + Orthophosphate (R01569, EC 3.1.3.5, 3.1.3.89, 3.1.3.-). Catalysed by 5'-nucleotidase: nagD; 5'/3'-nucleotidase: surE; 5'-nucleotidase: DT104_20561; 5'-deoxynucleotidase: DT104_23881; pyrimidine 5'-nucleotidase: DT104_45461.
- Thymidine => dTMP. ATP + Thymidine <=> ADP + dTMP (R01567, EC 2.7.1.21). Catalysed by thymidine kinase: tdk.
- dTMP => Thymine. dTMP + H2O <=> Thymine + 2-Deoxy-D-ribose 1-phosphate (R12956, EC 3.2.2.10). Catalysed by pyrimidine/purine-5'-nucleotide nucleosidase: ygdH.
- Thymidine <=> Thymine + 2-Deoxy-D-ribose 1-phosphate. Thymidine + Orthophosphate <=> Thymine + 2-Deoxy-D-ribose 1-phosphate (R01570, EC 2.4.2.2, 2.4.2.4). Catalysed by thymidine phosphorylase: deoA; purine/pyrimidine-nucleoside phosphorylase: yaiE.
- dTTP => dTMP. dTTP + H2O <=> dTMP + Diphosphate (R11323, EC 3.6.1.9, 3.6.1.-). Catalysed by nucleoside triphosphate diphosphatase: DT104_29521; nucleoside triphosphate pyrophosphatase: yhdE (DT104_33631).
- UTP => UMP. UTP + H2O <=> UMP + Diphosphate (R00662, EC 3.6.1.9, 3.6.1.-). Catalysed by nucleoside triphosphate diphosphatase: DT104_29521; nucleoside triphosphate pyrophosphatase: yhdE; UTP pyrophosphatase: DT104_32171.
- UTP => dUTP. UTP + Formate <=> dUTP + CO2 + H2O (R11635, EC 1.1.98.6). Catalysed by ribonucleoside-triphosphate reductase (formate): nrdD (DT104_44401).
- CTP => CMP. CTP + H2O <=> CMP + Diphosphate (R00515, EC 3.6.1.65, 3.6.1.9, 3.6.1.-). Catalysed by nucleoside triphosphate diphosphatase: DT104_29521; nucleoside triphosphate pyrophosphatase: yhdE; (d)CTP diphosphatase: DT104_12771.
- CMP => Cytosine. CMP + H2O <=> Cytosine + D-Ribose 5-phosphate (R00510, EC 3.2.2.10). Catalysed by pyrimidine/purine-5'-nucleotide nucleosidase: ygdH.
- Cytosine => Uracil. Cytosine + H2O <=> Uracil + Ammonia (R00974, EC 3.5.4.1). Catalysed by cytosine/creatinine deaminase: codA (DT104_33271).
- Cytosine <=> Cytidine. Cytidine + Orthophosphate <=> Cytosine + alpha-D-Ribose 1-phosphate (R02296, EC 2.4.2.2). Catalysed by purine/pyrimidine-nucleoside phosphorylase: yaiE.
- Cytidine => CMP. ATP + Cytidine <=> ADP + CMP (R00513, EC 2.7.1.48). Catalysed by uridine kinase: udk.
- CMP => Cytidine. CMP + H2O <=> Cytidine + Orthophosphate (R00511, EC 3.1.3.5, 3.1.3.-). Catalysed by 5'-nucleotidase: nagD; 5'/3'-nucleotidase: surE; pyrimidine 5'-nucleotidase: DT104_45461.
- Cytidine => CMP. UTP + Cytidine <=> UDP + CMP (R00516). Catalysed by uridine kinase: udk.
- CMP <=> CDP. ATP + CMP <=> ADP + CDP (R00512, EC 2.7.4.25). Catalysed by CMP/dCMP kinase: cmk (DT104_09541).
- dCTP => dCMP. dCTP + H2O <=> dCMP + Diphosphate (R01668, EC 3.6.1.65). Catalysed by (d)CTP diphosphatase: DT104_12771.
- dCMP => Deoxycytidine. dCMP + H2O <=> Deoxycytidine + Orthophosphate (R01664, EC 3.1.3.5, 3.1.3.89, 3.1.3.-). Catalysed by 5'-nucleotidase: nagD; 5'/3'-nucleotidase: surE; 5'-nucleotidase: DT104_20561; 5'-deoxynucleotidase: DT104_23881; pyrimidine 5'-nucleotidase: DT104_45461.
- dCMP <=> dCDP. ATP + dCMP <=> ADP + dCDP (R01665, EC 2.7.4.25). Catalysed by CMP/dCMP kinase: cmk.
- 2'-Deoxy-5-hydroxymethylcytidine-5'-diphosphate => 2'-Deoxy-5-hydroxymethylcytidine-5'-triphosphate. 2'-Deoxy-5-hydroxymethylcytidine-5'-diphosphate + ATP <=> 2'-Deoxy-5-hydroxymethylcytidine-5'-triphosphate + ADP (R00139, EC 2.7.4.6). Catalysed by nucleoside-diphosphate kinase: ndk.
- Deoxycytidine => Deoxyuridine. Deoxycytidine + H2O <=> Deoxyuridine + Ammonia (R02485, EC 3.5.4.5). Catalysed by cytidine deaminase: cdd (DT104_22431).
- dCTP => dUTP. dCTP + H2O <=> dUTP + Ammonia (R02325, EC 3.5.4.13). Catalysed by dCTP deaminase: dcd (DT104_21811).
- Cytidine => CMP. GTP + Cytidine <=> GDP + CMP (R00517, EC 2.7.1.48). Catalysed by uridine kinase: udk.
- Cytidine => CMP. dATP + Cytidine <=> dADP + CMP (R01548). Catalysed by uridine kinase: udk.
- Cytidine => Uridine. Cytidine + H2O <=> Uridine + Ammonia (R01878, EC 3.5.4.5). Catalysed by cytidine deaminase: cdd.
- Cytidine => CMP. dGTP + Cytidine <=> dGDP + CMP (R02091). Catalysed by uridine kinase: udk.
- Cytidine => Cytosine. Cytidine + H2O <=> Cytosine + D-Ribose (R02137, EC 3.2.2.8). Catalysed by pyrimidine-specific ribonucleoside hydrolase: ybeK; non-specific riboncleoside hydrolase: yaaF.
- Cytidine => CMP. dCTP + Cytidine <=> dCDP + CMP (R02371). Catalysed by uridine kinase: udk.
- Cytidine => CMP. dUTP + Cytidine <=> dUDP + CMP (R02372). Catalysed by uridine kinase: udk.
- CTP => dCTP. CTP + Formate <=> dCTP + CO2 + H2O (R11636, EC 1.1.98.6). Catalysed by ribonucleoside-triphosphate reductase (formate): nrdD.
- 5-Methylcytosine => Thymine. 5-Methylcytosine + H2O <=> Thymine + Ammonia (R01411, EC 3.5.4.1). Catalysed by cytosine/creatinine deaminase: codA.
- 2',3'-Cyclic UMP => 3'-UMP. 2',3'-Cyclic UMP + H2O <=> 3'-UMP (R03538, EC 3.1.4.16). Catalysed by 2',3'-cyclic-nucleotide 2'-phosphodiesterase / 3'-nucleotidase: cpdB (DT104_43911).
- 3'-UMP => Uridine. 3'-UMP + H2O <=> Uridine + Orthophosphate (R01877, EC 3.1.3.6). Catalysed by 2',3'-cyclic-nucleotide 2'-phosphodiesterase / 3'-nucleotidase: cpdB; 5'/3'-nucleotidase: surE.
- 2',3'-Cyclic CMP => 3'-CMP. 2',3'-Cyclic CMP + H2O <=> 3'-CMP (R03929, EC 3.1.4.16). Catalysed by 2',3'-cyclic-nucleotide 2'-phosphodiesterase / 3'-nucleotidase: cpdB.
- 3'-CMP => Cytidine. 3'-CMP + H2O <=> Cytidine + Orthophosphate (R02370, EC 3.1.3.6). Catalysed by 2',3'-cyclic-nucleotide 2'-phosphodiesterase / 3'-nucleotidase: cpdB; 5'/3'-nucleotidase: surE.

Modules complete in this genome
- De novo pyrimidine biosynthesis, glutamine (+ PRPP) => UMP (M00051)
- Pyrimidine ribonucleotide biosynthesis, UMP => UDP/UTP,CDP/CTP (M00052)
- Deoxyribonucleotide biosynthesis, ADP/GDP/CDP/UDP => dATP/dGTP/dCTP/dUTP (M00053)
- Pyrimidine deoxyribonucleotide biosynthesis, UDP => dTTP (M00938)
